Hexuronide and Hexuronate Degradation (SMP0437420)

Organism: Prevotella bivia DSM 20514
Category: Metabolite Pathway / Metabolic
Propagated by homology from SMP0000854

Summary:
Beta-D-glucuronosides, D-glucuronate and D-fructuronate can be used as a source of carbon for E.coli. They are imported into E.coli's periplasmic space by membrane-associated protein (UidC/gusC), and are further imported into cytoplasm by hydrogen symporter. Beta-glucuronides undergoes hydrolysis by beta-D-glucuronidase to form D-glucuronate. D-glucuronate is isomerized by D-glucuronate isomerase to form D-fructuronate. D-fructuronate is further reduced to D-mannonate by D-mannonate oxidoreductase. D-mannonate dehydratase dehydrated to yield 2-dehydro-3-deoxy-D-gluconate. At this point, a common enzyme, 2-keto-3-deoxygluconokinase, phosphorylates 2-dehydro-3-deoxy-D-gluconate to yield 2-dehydro-3-deoxy-D-gluconate-6-phosphate. This product is then process by KHG/KDPG aldolase which in turn produces D-Glyceraldehyde 3-phosphate and Pyruvic Acid which then go into their respective sub pathways: glycolysis and pyruvate dehydrogenase. The pathway can also start from 3 other points: a hydrogen ion symporter (gluconate/fructuronate transporter GntP) of D-fructuronate, a hydrogen ion symporter (Hexuronate transporter) of aldehydo-D-galacturonate that spontaneously turns into D-tagaturonate. This compound can also be obtained by the reaction of aldehydo-L-galactonate with a NAD dependent l-galactonate oxidoreductase resulting in the release of NADH, hydrogen ion. Tagaturonate then undergoes an NADH-dependent reduction to D-altronate through an altronate oxidoreductase. D-altronate undergoes dehydration to yield 2-dehydro-3-deoxy-D-gluconate, the third and last point where the reaction can start from a hydrogen symporter of a 2-dehydro-3-deoy-D-gluconate.